Generated by homology with MetaCyc database (JunGeng/Microbiota-D3), a genome-scale metabolic model of Clostridium sp. HGF2: subsystems with one or two reactions (part 3 of 4)

1. alanine aminotransferase;alanine:2-oxoglutarate aminotransferase;alanine transaminase;glutamatemdashpyruvate aminotransferase;L-alanine:2-oxoglutarate aminotransferase, EC 2.6.1.2
   2-oxoglutarate + L-alanine <-> L-glutamate + pyruvate  (system)
   Genes: WP_008819220.1
Subsystem: L-alanine biosynthesis II

1. alanine aminotransferase;alanine:2-oxoglutarate aminotransferase;alanine transaminase;glutamatemdashpyruvate aminotransferase;L-alanine:2-oxoglutarate aminotransferase, EC 2.6.1.2
   2-oxoglutarate + L-alanine <-> L-glutamate + pyruvate  (system)
   Genes: WP_008819220.1
Subsystem: L-alanine degradation III

1. adenine phosphoribosyltransferase, EC 2.4.2.7
   adenine + 5-phospho-alpha-D-ribose 1-diphosphate -> AMP + diphosphate  (system)
   Genes: WP_008817144.1
Subsystem: adenine and adenosine salvage I

1. adenosine nucleosidase, EC 3.2.2.7
   adenosine + H2O -> adenine + D-Ribose  (system)
   Genes: WP_008816578.1
2. adenine phosphoribosyltransferase, EC 2.4.2.7
   adenine + 5-phospho-alpha-D-ribose 1-diphosphate -> AMP + diphosphate  (system)
   Genes: WP_008817144.1
Subsystem: adenine and adenosine salvage II

1. alpha-D-ribose-1-[N-(phosphonomethyl)glycine]-5-triphosphate synthase, EC 2.7.8.37
   ATP + glyphosate -> adenine + alpha-D-ribose-1-[N-(phosphonomethyl)glycine] 5-triphosphate  (system)
   Genes: WP_008817862.1
   Evidence: PMID 22089136
2. adenine phosphoribosyltransferase, EC 2.4.2.7
   adenine + 5-phospho-alpha-D-ribose 1-diphosphate -> AMP + diphosphate  (system)
   Genes: WP_008817144.1
Subsystem: glyphosate degradation III

1. S-adenosylhomocysteine nucleosidase, EC 3.2.2.9
   S-adenosyl-L-homocysteine + H2O -> adenine + S-ribosyl-L-homocysteine  (system)
   Genes: WP_008817365.1 or WP_083804780.1
2. S-ribosylhomocysteine lyase, EC 4.4.1.21
   S-ribosyl-L-homocysteine -> autoinducer 2 + L-homocysteine  (system)
   Genes: WP_002606448.1
Subsystem: L-cysteine biosynthesis VI (from L-methionine)

1. S-adenosylhomocysteine nucleosidase, EC 3.2.2.9
   S-adenosyl-L-homocysteine + H2O -> adenine + S-ribosyl-L-homocysteine  (system)
   Genes: WP_008817365.1 or WP_083804780.1
2. S-ribosylhomocysteine lyase, EC 4.4.1.21
   S-ribosyl-L-homocysteine -> autoinducer 2 + L-homocysteine  (system)
   Genes: WP_002606448.1
Subsystem: S-adenosyl-L-methionine cycle I

1. S-adenosylhomocysteine nucleosidase, EC 3.2.2.9
   S-adenosyl-L-homocysteine + H2O -> adenine + S-ribosyl-L-homocysteine  (system)
   Genes: WP_008817365.1 or WP_083804780.1
2. S-ribosylhomocysteine lyase, EC 4.4.1.21
   S-ribosyl-L-homocysteine -> autoinducer 2 + L-homocysteine  (system)
   Genes: WP_002606448.1
Subsystem: autoinducer AI-2 biosynthesis I

1. S-adenosylhomocysteine nucleosidase, EC 3.2.2.9
   S-adenosyl-L-homocysteine + H2O -> adenine + S-ribosyl-L-homocysteine  (system)
   Genes: WP_008817365.1 or WP_083804780.1
2. S-ribosylhomocysteine lyase, EC 4.4.1.21
   S-ribosyl-L-homocysteine -> autoinducer 2 + L-homocysteine  (system)
   Genes: WP_002606448.1
Subsystem: autoinducer AI-2 biosynthesis II (Vibrio)

1. serine acetyltransferase;serine O-acetyltransferase, EC 2.3.1.30
   acetyl-CoA + L-serine -> O-acetyl-L-serine + coenzyme A  (system)
   Genes: WP_002610463.1
2. cysteine synthase;L-cysteine synthase;O-acetylserine sulfhydrylase, EC 2.5.1.47
   O-acetyl-L-serine + hydrogen sulfide <-> acetate + L-cysteine + H+  (system)
   Genes: WP_008818776.1 or WP_009271002.1
Subsystem: L-cysteine biosynthesis I

1. acetylornithine aminotransferase;acetylornithine transaminase;N-acetylornithine aminotransferase, EC 2.6.1.11
   2-oxoglutarate + N-acetyl-L-ornithine <-> N-acetyl-L-glutamate 5-semialdehyde + L-glutamate  (system)
   Genes: WP_009587618.1
Subsystem: L-ornithine biosynthesis I

1. O-acetylhomoserine sulfhydrylase, EC 2.5.1.49
   O-acetyl-L-homoserine + hydrogen sulfide <-> acetate + L-homocysteine + H+  (system)
   Genes: WP_008817522.1 or WP_008819300.1
Subsystem: L-homocysteine biosynthesis

1. acetyl-CoA C-acetyltransferase;acetoacetyl-CoA thiolase;acetyl-CoA acetyltransferase;acetoacetyl-CoA beta-ketothiolase, EC 2.3.1.9
   2 acetyl-CoA <-> acetoacetyl-CoA + coenzyme A  (system)
   Genes: WP_008819294.1 or WP_008819296.1
2. (S)-3-hydroxybutyryl-CoA dehydrogenase;hydroxybutyryl-coA dehydrogenase;(S)-3-hydroxybutanoyl-CoA dehydrogeanse, EC 1.1.1.35
   NAD+ + (S)-3-hydroxybutanoyl-CoA <-> acetoacetyl-CoA + NADH + H+  (system)
   Genes: WP_008819292.1
Subsystem: (R)- and (S)-3-hydroxybutanoate biosynthesis (engineered)

1. acetyl-CoA C-acetyltransferase;acetoacetyl-CoA thiolase;acetyl-CoA acetyltransferase;acetoacetyl-CoA beta-ketothiolase, EC 2.3.1.9
   2 acetyl-CoA <-> acetoacetyl-CoA + coenzyme A  (system)
   Genes: WP_008819294.1 or WP_008819296.1
2. (S)-3-hydroxybutyryl-CoA dehydrogenase;hydroxybutyryl-coA dehydrogenase;(S)-3-hydroxybutanoyl-CoA dehydrogeanse, EC 1.1.1.35
   NAD+ + (S)-3-hydroxybutanoyl-CoA <-> acetoacetyl-CoA + NADH + H+  (system)
   Genes: WP_008819292.1
Subsystem: 2-methylpropene degradation

1. acetyl-CoA C-acetyltransferase;acetoacetyl-CoA thiolase;acetyl-CoA acetyltransferase;acetoacetyl-CoA beta-ketothiolase, EC 2.3.1.9
   2 acetyl-CoA <-> acetoacetyl-CoA + coenzyme A  (system)
   Genes: WP_008819294.1 or WP_008819296.1
Subsystem: acetoacetate degradation (to acetyl CoA)

1. acetyl-CoA C-acetyltransferase;acetoacetyl-CoA thiolase;acetyl-CoA acetyltransferase;acetoacetyl-CoA beta-ketothiolase, EC 2.3.1.9
   2 acetyl-CoA <-> acetoacetyl-CoA + coenzyme A  (system)
   Genes: WP_008819294.1 or WP_008819296.1
2. butyryl-CoA dehydrogenase;butanoyl-CoA dehydrogenase, EC 1.3.8.1
   butanoyl-CoA + ETF-Oxidized + H+ <-> crotonyl-CoA + ETF-Reduced  (system)
   Genes: WP_002611453.1 or WP_008819254.1
   Evidence: PMID 13130521, 13319294, 13130522, 7601336
Subsystem: acetyl-CoA fermentation to butanoate II

1. acetyl-CoA C-acetyltransferase;acetoacetyl-CoA thiolase;acetyl-CoA acetyltransferase;acetoacetyl-CoA beta-ketothiolase, EC 2.3.1.9
   2 acetyl-CoA <-> acetoacetyl-CoA + coenzyme A  (system)
   Genes: WP_008819294.1 or WP_008819296.1
Subsystem: ethylmalonyl-CoA pathway

1. acetyl-CoA C-acetyltransferase;acetoacetyl-CoA thiolase;acetyl-CoA acetyltransferase;acetoacetyl-CoA beta-ketothiolase, EC 2.3.1.9
   2 acetyl-CoA <-> acetoacetyl-CoA + coenzyme A  (system)
   Genes: WP_008819294.1 or WP_008819296.1
Subsystem: isoprene biosynthesis II (engineered)

1. pyruvate synthase;pyruvate:ferredoxin oxidoreductase;pyruvate ferredoxin oxidoreductase;pyruvate-ferredoxin oxidoreductase, EC 1.2.7.1
   coenzyme A + 2 Oxidized-ferredoxins + pyruvate <-> acetyl-CoA + CO2 + H+ + 2 Reduced-ferredoxins  (system)
   Genes: WP_002608271.1
2. acetyl-CoA C-acetyltransferase;acetoacetyl-CoA thiolase;acetyl-CoA acetyltransferase;acetoacetyl-CoA beta-ketothiolase, EC 2.3.1.9
   2 acetyl-CoA <-> acetoacetyl-CoA + coenzyme A  (system)
   Genes: WP_008819294.1 or WP_008819296.1
Subsystem: isopropanol biosynthesis (engineered)

1. acetyl-CoA C-acetyltransferase;acetoacetyl-CoA thiolase;acetyl-CoA acetyltransferase;acetoacetyl-CoA beta-ketothiolase, EC 2.3.1.9
   2 acetyl-CoA <-> acetoacetyl-CoA + coenzyme A  (system)
   Genes: WP_008819294.1 or WP_008819296.1
Subsystem: ketogenesis

1. acetyl-CoA C-acetyltransferase;acetoacetyl-CoA thiolase;acetyl-CoA acetyltransferase;acetoacetyl-CoA beta-ketothiolase, EC 2.3.1.9
   2 acetyl-CoA <-> acetoacetyl-CoA + coenzyme A  (system)
   Genes: WP_008819294.1 or WP_008819296.1
Subsystem: ketolysis

1. acetyl-CoA C-acetyltransferase;acetoacetyl-CoA thiolase;acetyl-CoA acetyltransferase;acetoacetyl-CoA beta-ketothiolase, EC 2.3.1.9
   2 acetyl-CoA <-> acetoacetyl-CoA + coenzyme A  (system)
   Genes: WP_008819294.1 or WP_008819296.1
Subsystem: mevalonate pathway I

1. acetyl-CoA C-acetyltransferase;acetoacetyl-CoA thiolase;acetyl-CoA acetyltransferase;acetoacetyl-CoA beta-ketothiolase, EC 2.3.1.9
   2 acetyl-CoA <-> acetoacetyl-CoA + coenzyme A  (system)
   Genes: WP_008819294.1 or WP_008819296.1
Subsystem: mevalonate pathway II (archaea)

1. acetyl-CoA C-acetyltransferase;acetoacetyl-CoA thiolase;acetyl-CoA acetyltransferase;acetoacetyl-CoA beta-ketothiolase, EC 2.3.1.9
   2 acetyl-CoA <-> acetoacetyl-CoA + coenzyme A  (system)
   Genes: WP_008819294.1 or WP_008819296.1
Subsystem: mevalonate pathway III (archaea)

1. acetyl-CoA C-acetyltransferase;acetoacetyl-CoA thiolase;acetyl-CoA acetyltransferase;acetoacetyl-CoA beta-ketothiolase, EC 2.3.1.9
   2 acetyl-CoA <-> acetoacetyl-CoA + coenzyme A  (system)
   Genes: WP_008819294.1 or WP_008819296.1
Subsystem: polyhydroxybutanoate biosynthesis

1. pyruvate synthase;pyruvate:ferredoxin oxidoreductase;pyruvate ferredoxin oxidoreductase;pyruvate-ferredoxin oxidoreductase, EC 1.2.7.1
   coenzyme A + 2 Oxidized-ferredoxins + pyruvate <-> acetyl-CoA + CO2 + H+ + 2 Reduced-ferredoxins  (system)
   Genes: WP_002608271.1
2. acetyl-CoA C-acetyltransferase;acetoacetyl-CoA thiolase;acetyl-CoA acetyltransferase;acetoacetyl-CoA beta-ketothiolase, EC 2.3.1.9
   2 acetyl-CoA <-> acetoacetyl-CoA + coenzyme A  (system)
   Genes: WP_008819294.1 or WP_008819296.1
Subsystem: pyruvate fermentation to acetone

1. pyruvate:pyruvate acetaldehydetransferase (decarboxylating);alpha-acetolactate synthase;(S)-2-acetolactate synthase, EC 2.2.1.6
   H+ + 2 pyruvate -> (S)-2-acetolactate + CO2  (system)
   Genes: WP_002606390.1 or WP_002608707.1 or WP_008816313.1
Subsystem: pyruvate fermentation to (R)-acetoin I

1. pyruvate:pyruvate acetaldehydetransferase (decarboxylating);alpha-acetolactate synthase;(S)-2-acetolactate synthase, EC 2.2.1.6
   H+ + 2 pyruvate -> (S)-2-acetolactate + CO2  (system)
   Genes: WP_002606390.1 or WP_002608707.1 or WP_008816313.1
Subsystem: pyruvate fermentation to (R)-acetoin II

1. pyruvate:pyruvate acetaldehydetransferase (decarboxylating);alpha-acetolactate synthase;(S)-2-acetolactate synthase, EC 2.2.1.6
   H+ + 2 pyruvate -> (S)-2-acetolactate + CO2  (system)
   Genes: WP_002606390.1 or WP_002608707.1 or WP_008816313.1
Subsystem: pyruvate fermentation to (S)-acetoin

1. acetate kinase, EC 2.7.2.1
   acetate + ATP <-> acetyl phosphate + ADP  (system)
   Genes: WP_008817125.1
2. phosphate acetyltransferase;phosphotransacetylase, EC 2.3.1.8
   acetyl-CoA + phosphate <-> acetyl phosphate + coenzyme A  (system)
   Genes: WP_002607139.1 or WP_008817473.1 or WP_009270602.1
Subsystem: acetate and ATP formation from acetyl-CoA I

1. acetate kinase, EC 2.7.2.1
   acetate + ATP <-> acetyl phosphate + ADP  (system)
   Genes: WP_008817125.1
2. phosphate acetyltransferase;phosphotransacetylase, EC 2.3.1.8
   acetyl-CoA + phosphate <-> acetyl phosphate + coenzyme A  (system)
   Genes: WP_002607139.1 or WP_008817473.1 or WP_009270602.1
Subsystem: acetylene degradation

1. acetate kinase, EC 2.7.2.1
   acetate + ATP <-> acetyl phosphate + ADP  (system)
   Genes: WP_008817125.1
2. phosphate acetyltransferase;phosphotransacetylase, EC 2.3.1.8
   acetyl-CoA + phosphate <-> acetyl phosphate + coenzyme A  (system)
   Genes: WP_002607139.1 or WP_008817473.1 or WP_009270602.1
Subsystem: ethanolamine utilization

1. acetate kinase, EC 2.7.2.1
   acetate + ATP <-> acetyl phosphate + ADP  (system)
   Genes: WP_008817125.1
Subsystem: glycine degradation (Stickland reaction)

1. acetate kinase, EC 2.7.2.1
   acetate + ATP <-> acetyl phosphate + ADP  (system)
   Genes: WP_008817125.1
2. phosphate acetyltransferase;phosphotransacetylase, EC 2.3.1.8
   acetyl-CoA + phosphate <-> acetyl phosphate + coenzyme A  (system)
   Genes: WP_002607139.1 or WP_008817473.1 or WP_009270602.1
Subsystem: methanogenesis from acetate

1. acetate kinase, EC 2.7.2.1
   acetate + ATP <-> acetyl phosphate + ADP  (system)
   Genes: WP_008817125.1
2. phosphate acetyltransferase;phosphotransacetylase, EC 2.3.1.8
   acetyl-CoA + phosphate <-> acetyl phosphate + coenzyme A  (system)
   Genes: WP_002607139.1 or WP_008817473.1 or WP_009270602.1
Subsystem: pyruvate fermentation to acetate II

1. acetate kinase, EC 2.7.2.1
   acetate + ATP <-> acetyl phosphate + ADP  (system)
   Genes: WP_008817125.1
2. phosphate acetyltransferase;phosphotransacetylase, EC 2.3.1.8
   acetyl-CoA + phosphate <-> acetyl phosphate + coenzyme A  (system)
   Genes: WP_002607139.1 or WP_008817473.1 or WP_009270602.1
Subsystem: pyruvate fermentation to acetate IV

1. N,N'-diacetylbacilliosaminyl-1-phosphate transferase, EC 2.7.8.36
   UDP-N,N'-diacetylbacillosamine + tri-trans,hepta-cis-undecaprenyl phosphate -> N,N'-diacetyl-alpha-D-bacillosaminyl-diphospho-tri-trans,hepta-cis-undecaprenol + UMP  (system)
   Genes: WP_002606174.1
   Evidence: PMID 16618123
Subsystem: protein N-glycosylation (bacterial)

1. N,N'-diacetylbacilliosaminyl-1-phosphate transferase, EC 2.7.8.36
   UDP-N,N'-diacetylbacillosamine + tri-trans,hepta-cis-undecaprenyl phosphate -> N,N'-diacetyl-alpha-D-bacillosaminyl-diphospho-tri-trans,hepta-cis-undecaprenol + UMP  (system)
   Genes: WP_002606174.1
   Evidence: PMID 16618123
Subsystem: protein O-glycosylation (Neisseria)

1. UDP-N-acetylglucosamine 4,6-dehydratase (configuration-retaining);UDP-N-acetylglucosamine C-6 dehydratase, EC 4.2.1.135
   UDP-N-acetyl-alpha-D-glucosamine -> UDP-2-acetamido-2,6-dideoxy-alpha-D-xylo-hex-4-ulose + H2O  (system)
   Genes: WP_022300559.1
   Evidence: PMID 6286454, 16286454, 21506607
Subsystem: 2-acetamido-4-amino-2,4,6-trideoxy-alpha-D-galactosyl-diphospho-ditrans,octacis-undecaprenol biosynthesis

1. UDP-N-acetylglucosamine 4,6-dehydratase (configuration-retaining);UDP-N-acetylglucosamine C-6 dehydratase, EC 4.2.1.135
   UDP-N-acetyl-alpha-D-glucosamine -> UDP-2-acetamido-2,6-dideoxy-alpha-D-xylo-hex-4-ulose + H2O  (system)
   Genes: WP_022300559.1
   Evidence: PMID 6286454, 16286454, 21506607
2. UDP-4-amino-4,6-dideoxy-alpha-D-N-acetyl-D-glucosamine transaminase, EC 2.6.1.34
   2-oxoglutarate + UDP-N-acetylbacillosamine <-> UDP-2-acetamido-2,6-dideoxy-alpha-D-xylo-hex-4-ulose + L-glutamate  (system)
   Genes: WP_009269875.1
Subsystem: UDP-N,N'-diacetylbacillosamine biosynthesis

1. UDP-N-acetylglucosamine 4,6-dehydratase (configuration-retaining);UDP-N-acetylglucosamine C-6 dehydratase, EC 4.2.1.135
   UDP-N-acetyl-alpha-D-glucosamine -> UDP-2-acetamido-2,6-dideoxy-alpha-D-xylo-hex-4-ulose + H2O  (system)
   Genes: WP_022300559.1
   Evidence: PMID 6286454, 16286454, 21506607
Subsystem: UDP-N-acetyl-alpha-D-fucosamine biosynthesis

1. UDP-N-acetylglucosamine 4,6-dehydratase (configuration-retaining);UDP-N-acetylglucosamine C-6 dehydratase, EC 4.2.1.135
   UDP-N-acetyl-alpha-D-glucosamine -> UDP-2-acetamido-2,6-dideoxy-alpha-D-xylo-hex-4-ulose + H2O  (system)
   Genes: WP_022300559.1
   Evidence: PMID 6286454, 16286454, 21506607
Subsystem: UDP-N-acetyl-alpha-D-quinovosamine biosynthesis

1. UDP-N-acetylglucosamine 4,6-dehydratase (configuration-retaining);UDP-N-acetylglucosamine C-6 dehydratase, EC 4.2.1.135
   UDP-N-acetyl-alpha-D-glucosamine -> UDP-2-acetamido-2,6-dideoxy-alpha-D-xylo-hex-4-ulose + H2O  (system)
   Genes: WP_022300559.1
   Evidence: PMID 6286454, 16286454, 21506607
Subsystem: UDP-yelosamine biosynthesis

1. 3-oxo-cis-Delta9-hexadecenoyl-[acp] reductase, EC 1.1.1.100
   3-oxo-cis-D9-hexadecenoyl-ACPs + NADPH + H+ -> 3-hydroxy-cis-D9-hexaecenoyl-ACPs + NADP+  (system)
   Genes: WP_009588551.1
2. 3-oxo-cis-Delta7-tetradecenoyl-[acp] reductase, EC 1.1.1.100
   3-oxo-cis-D7-tetradecenoyl-ACPs + NADPH + H+ -> 3-hydroxy-cis-D7-tetraecenoyl-ACPs + NADP+  (system)
   Genes: WP_009588551.1
Subsystem: palmitoleate biosynthesis I (from (5Z)-dodec-5-enoate)

1. pesudooxynicotine oxidase;pseudooxynicotine oxidase, EC 1.4.3.24
   pseudooxynicotine + oxygen + H2O -> 4-oxo-4-(pyridin-3-yl)butanal + hydrogen peroxide + methylamine  (system)
   Genes: WP_008819530.1 or WP_009587530.1
2. 3-succinoylsemialdehyde-pyridine dehydrogenase, EC 1.2.1.83
   4-oxo-4-(pyridin-3-yl)butanal + NADP+ + H2O -> 4-oxo-4-(3-pyridyl)-butanoate + NADPH + 2 H+  (system)
   Genes: WP_008819530.1 or WP_009587530.1
Subsystem: nicotine degradation IV

1. NADPH-dependent beta-ketoacyl reductase;(3R)-3-hydroxyacyl-[acyl-carrier protein]:NADP+ oxidoreductase;3-oxoacyl-[ACP] reductase, EC 2.3.1.86, 2.3.1.85, 1.1.1.100
   3-Oxoacyl-[acyl-carrier protein] + NADPH + H+ -> NADP+ + (R)-3-Hydroxyacyl-[acyl-carrier protein]  (system)
   Genes: WP_009588551.1
Subsystem: fatty acid elongation -- saturated

1. serine racemase, EC 5.1.1.18
   L-serine -> D-serine  (system)
   Genes: WP_002605815.1 or WP_009271064.1 or WP_009588609.1
Subsystem: D-serine metabolism

1. 5'-methylthioadenosine nucleosidase;MTA nucleosidase, EC 3.2.2.16
   S-methyl-5'-thioadenosine + H2O -> adenine + 5-(methylsulfanyl)-alpha-D-ribose  (system)
   Genes: WP_008817365.1 or WP_083804780.1
2. MTR kinase;5'-methylthioribose kinase, EC 2.7.1.100
   ATP + 5-(methylsulfanyl)-alpha-D-ribose -> ADP + S-methyl-5-thio-alpha-D-ribose 1-phosphate + H+  (system)
   Genes: WP_008816528.1
Subsystem: S-methyl-5'-thioadenosine degradation I

1. 4-hydroxy-2-oxoglutarate aldolase;4-hydroxy-2-ketoglutarate aldolase, EC 4.1.3.16
   4-Hydroxy-2-oxoglutarate <-> glyoxylate + pyruvate  (system)
   Genes: WP_002606451.1 or WP_008816435.1 or WP_008818480.1 or WP_008818502.1 or WP_009270564.1 or WP_009588707.1 or WP_021421154.1
Subsystem: trans-4-hydroxy-L-proline degradation I

1. di-trans,poly-cis-decaprenyl diphosphate:isopentenyl-diphosphate undecaprenylcistransferase, EC 2.5.1.31
   8 isopentenyl diphosphate + (2E,6E)-farnesyl diphosphate -> 8 diphosphate + di-trans,octa-cis-undecaprenyl diphosphate  (system)
   Genes: WP_002608935.1
2. undecaprenyl pyrophosphate phosphatase, EC 3.6.1.27
   di-trans,octa-cis-undecaprenyl diphosphate + H2O -> di-trans,octa-cis-undecaprenyl phosphate + H+ + phosphate  (system)
   Genes: WP_008817670.1
Subsystem: di-trans,poly-cis-undecaprenyl phosphate biosynthesis

1. 3-oxo-cis-vaccenoyl-[acp] reductase, EC 1.1.1.100
   3-oxo-cis-vaccenoyl-ACPs + NADPH + H+ -> NADP+ + (R)-3-hydroxy-cis-vacc-11-enoyl-[acp]  (system)
   Genes: WP_009588551.1
Subsystem: cis-vaccenate biosynthesis

1. N-methyl-L-glutamate synthase, EC 2.1.1.21
   N5-methyl-L-glutamine + H2O <-> ammonium + N-methyl-L-glutamate  (system)
   Genes: WP_009269541.1
   Evidence: PMID 20472738
Subsystem: methylamine degradation II

1. UDP-N-acetylmuramoyl-L-alanyl-D-glutamyl-meso-2,6-diaminopimelyl-D-alanyl-D-alanine:di-trans,poly-cis-undecaprenyl phosphate phospho-N-acetylmuramoyl-pentapeptide-transferase, EC 2.7.8.13
   UDP-N-acetyl-alpha-D-muramoyl-L-alanyl-gamma-D-glutamyl-L-lysyl-D-alanyl-D-alanine + di-trans,octa-cis-undecaprenyl phosphate <-> undecaprenyl-diphospho-N-acetylmuramoyl-L-alanyl-gamma-D-glutamyl-L-lysyl- D-alanyl-D-alanine + UMP  (system)
   Genes: WP_002610019.1
Subsystem: peptidoglycan biosynthesis IV (Enterococcus faecium)

1. [acyl-carrier-protein] S-acetyltransferase;acetyl CoA:ACP transacylase;acetyl-CoA:ACP transacylase, EC 2.3.1.86, 2.3.1.85, 2.3.1.38
   acetyl-CoA + Acyl carrier protein <-> Acetyl-ACP + coenzyme A  (system)
   Genes: WP_002609688.1
Subsystem: fatty acid biosynthesis initiation II

1. [acyl-carrier-protein] S-acetyltransferase;acetyl CoA:ACP transacylase;acetyl-CoA:ACP transacylase, EC 2.3.1.86, 2.3.1.85, 2.3.1.38
   acetyl-CoA + Acyl carrier protein <-> Acetyl-ACP + coenzyme A  (system)
   Genes: WP_002609688.1
Subsystem: superpathway of fatty acid biosynthesis initiation (E. coli)

1. 2-deoxy-5-keto-D-gluconate 6-phosphate aldolase;5-dehydro-2-deoxyphosphogluconate aldolase, EC 4.1.2.29
   5-dehydro-2-deoxy-D-gluconate 6-phosphate -> glycerone phosphate + 3-oxopropanoate  (system)
   Genes: WP_009587779.1
2. myo-inositol 2-dehydrogenase, EC 1.1.1.18
   myo-inositol + NAD+ <-> scyllo-inosose + NADH + H+  (system)
   Genes: WP_009588031.1
   Evidence: PMID 20133360
Subsystem: myo-inositol degradation I

1. 2-dehydro-3-deoxy-D-arabinonate aldolase;2-dehydro-3-deoxy-D-pentonate aldolase, EC 4.1.2.28
   2-dehydro-3-deoxy-D-arabinonate <-> glycolaldehyde + pyruvate  (system)
   Genes: WP_009588435.1
Subsystem: ethylene glycol biosynthesis (engineered)

1. S-ethyl-L-cysteine beta-lyase
   S-ethyl-L-cysteine + oxygen + H2O -> ethiin + hydrogen peroxide  (system)
   Genes: WP_008817439.1
Subsystem: ethiin metabolism

1. 4-hydroxybutyrate dehydrogenase;succinate semialdehyde reductase, EC 1.1.1.61
   NADH + H+ + succinate semialdehyde -> 4-hydroxybutanoate + NAD+  (system)
   Genes: WP_008816860.1 or WP_009269424.1
2. butyryl-CoA dehydrogenase;butanoyl-CoA dehydrogenase, EC 1.3.8.1
   butanoyl-CoA + ETF-Oxidized + H+ <-> crotonyl-CoA + ETF-Reduced  (system)
   Genes: WP_002611453.1 or WP_008819254.1
   Evidence: PMID 13130521, 13319294, 13130522, 7601336
Subsystem: 4-aminobutanoate degradation V

1. 4-hydroxybutyrate dehydrogenase;succinate semialdehyde reductase, EC 1.1.1.61
   NADH + H+ + succinate semialdehyde -> 4-hydroxybutanoate + NAD+  (system)
   Genes: WP_008816860.1 or WP_009269424.1
2. butyryl-CoA dehydrogenase;butanoyl-CoA dehydrogenase, EC 1.3.8.1
   butanoyl-CoA + ETF-Oxidized + H+ <-> crotonyl-CoA + ETF-Reduced  (system)
   Genes: WP_002611453.1 or WP_008819254.1
   Evidence: PMID 13130521, 13319294, 13130522, 7601336
Subsystem: succinate fermentation to butanoate

1. (3R,11Z)-3-hydroxy-icos-11-enoyl-[acp] dehydratase, EC 4.2.1.59
   3R-11Z-3-hydroxy-icos-11-enoyl-ACPs -> 2E-11Z-icosa-2-11-dienoyl-ACPs + H2O  (system)
   Genes: WP_009588610.1
2. (2E,11Z)-icosa-2,11-dienoyl-[acp] reductase, EC 1.3.1.9
   2E-11Z-icosa-2-11-dienoyl-ACPs + NADH + H+ -> 11Z-icos-11-enoyl-ACPs + NAD+  (system)
   Genes: WP_009588556.1
Subsystem: gondoate biosynthesis (anaerobic)

1. NADHX epimerase, EC 5.1.99.6
   (R)-NADHX -> (S)-NADHX  (system)
   Genes: WP_008817885.1
   Evidence: PMID 21994945
Subsystem: NADH repair

1. pyroglutamyl-peptidase;pyroglutamyl-peptidase I, EC 3.4.19.3
   Protein-N-terminal-5-oxo-prolines + H2O -> 5-oxo-L-proline + N-Terminal amino acid  (system)
   Genes: WP_009270650.1
Subsystem: 5-oxo-L-proline metabolism

1. inositol-1(or 4)-monophosphatase;inositol monopohsphatase;inositol-3-phosphate monophosphatase;myo-inositol 3-phosphate monophosphatase;myo-inositol-3-phosphate monophosphatase;inositol monophosphatase, EC 3.1.3.25
   1D-myo-inositol 3-monophosphate + H2O -> myo-inositol + phosphate  (system)
   Genes: WP_009588560.1
Subsystem: myo-inositol biosynthesis

1. acetyl-CoA carboxyltransferase;acetyl-CoA carboxylase;acetyl-CoA carboxytransferase;acetyl/propionyl-coa carboxylase alpha chain;Biotin carboxylase;acetyl CoA carboxytransferase, EC 2.1.3.15
   acetyl-CoA + a [BCCP dimer]-N6-carboxybiotinyl-L-lysine -> malonyl-CoA + a [BCCP dimer]-N6-biotinyl-L-lysine  (system)
   Genes: WP_008817875.1 or WP_009588624.1
Subsystem: candicidin biosynthesis

1. uroporphyrinogen-III C-methyltransferase;uroporphyrin-III (C2)-methyltransferase;S-adenosyl-L-methionine:uroporphyrinogen-III C-methyltransferase;uroporphyrinogen-III (C2)-methyltransferase
   S-Adenosyl-L-methionine + uroporphyrinogen-III -> S-adenosyl-L-homocysteine + precorrin-1 + H+  (system)
   Genes: WP_009589083.1
2. uroporphyrinogen-III (C7)-methyltransferase;uroporphyrin-III (C7)-methyltransferase;precorrin-1 C-methyltransferase;S-adenosyl-L-methionine:precorrin-1 C-methyltransferase
   precorrin-1 + S-Adenosyl-L-methionine -> S-adenosyl-L-homocysteine + precorrin-2  (system)
   Genes: WP_009589083.1
Subsystem: cob(II)yrinate a,c-diamide biosynthesis II (late cobalt incorporation)

1. malonyl CoA-acyl carrier protein transacylase;[acyl-carrier-protein] S-malonyltransferase;[acp] S-malonyltransferase;malonyl-CoA:ACP transacylase;[acyl-carrier protein] S-malonyltransferase;malonyl CoA-acyl carrier protein transacylase, mitochondrial;malonyl-CoA:[acyl-carrier protein] S-malonyltransferase, EC 2.3.1.86, 2.3.1.85, 2.3.1.39
   Acyl carrier protein + malonyl-CoA -> coenzyme A + Malonyl-acyl-carrierprotein-  (system)
   Genes: WP_050783714.1
Subsystem: fatty acid biosynthesis (plant mitochondria)

1. malonyl CoA-acyl carrier protein transacylase;[acyl-carrier-protein] S-malonyltransferase;[acp] S-malonyltransferase;malonyl-CoA:ACP transacylase;[acyl-carrier protein] S-malonyltransferase;malonyl CoA-acyl carrier protein transacylase, mitochondrial;malonyl-CoA:[acyl-carrier protein] S-malonyltransferase, EC 2.3.1.86, 2.3.1.85, 2.3.1.39
   Acyl carrier protein + malonyl-CoA -> coenzyme A + Malonyl-acyl-carrierprotein-  (system)
   Genes: WP_050783714.1
Subsystem: mupirocin biosynthesis

1. malonyl CoA-acyl carrier protein transacylase;[acyl-carrier-protein] S-malonyltransferase;[acp] S-malonyltransferase;malonyl-CoA:ACP transacylase;[acyl-carrier protein] S-malonyltransferase;malonyl CoA-acyl carrier protein transacylase, mitochondrial;malonyl-CoA:[acyl-carrier protein] S-malonyltransferase, EC 2.3.1.86, 2.3.1.85, 2.3.1.39
   Acyl carrier protein + malonyl-CoA -> coenzyme A + Malonyl-acyl-carrierprotein-  (system)
   Genes: WP_050783714.1
2. acetoacetyl-[acp] reductase;acetoacyl-[acp] reductase;acetoacetyl-[acyl-carrier-protein]:NADPH+ oxidoreductase;acetoacetyl-[acyl-carrier protein] reductase;3-oxoacyl-[acyl-carrier-protein] reductase, EC 2.3.1.86, 2.3.1.85, 1.1.1.100
   Acetoacetyl-ACP + NADPH + H+ -> Beta-3-hydroxybutyryl-ACPs + NADP+  (system)
   Genes: WP_009588551.1
Subsystem: octanoyl-[acyl-carrier protein] biosynthesis (mitochondria, yeast)

1. acetoacetyl-[acp] reductase;acetoacyl-[acp] reductase;acetoacetyl-[acyl-carrier-protein]:NADPH+ oxidoreductase;acetoacetyl-[acyl-carrier protein] reductase;3-oxoacyl-[acyl-carrier-protein] reductase, EC 2.3.1.86, 2.3.1.85, 1.1.1.100
   Acetoacetyl-ACP + NADPH + H+ -> Beta-3-hydroxybutyryl-ACPs + NADP+  (system)
   Genes: WP_009588551.1
2. (3R)-3-hydroxydodecanoyl dehydratase;(R)-3-hydroxydodecanoyl-[acp] dehydratase;(3R)-3-hydroxydodecanoyl-[acyl-carrier protein] dehydratase;(R)3-hydroxydodecanoyl-[acp]-[acyl-carrier protein]hydro-lyase (trans-dodeca-2-enoyl-[acyl-carrier-protein]-forming), EC 2.3.1.86, 2.3.1.85, 4.2.1.59
   D-3-Hydroxydodecanoyl-[acp] -> (2E)-Dodecenoyl-[acp] + H2O  (system)
   Genes: WP_009588610.1
Subsystem: palmitate biosynthesis I (animals and fungi)

1. acetoacetyl-[acp] reductase;acetoacyl-[acp] reductase;acetoacetyl-[acyl-carrier-protein]:NADPH+ oxidoreductase;acetoacetyl-[acyl-carrier protein] reductase;3-oxoacyl-[acyl-carrier-protein] reductase, EC 2.3.1.86, 2.3.1.85, 1.1.1.100
   Acetoacetyl-ACP + NADPH + H+ -> Beta-3-hydroxybutyryl-ACPs + NADP+  (system)
   Genes: WP_009588551.1
2. (3R)-3-hydroxydodecanoyl dehydratase;(R)-3-hydroxydodecanoyl-[acp] dehydratase;(3R)-3-hydroxydodecanoyl-[acyl-carrier protein] dehydratase;(R)3-hydroxydodecanoyl-[acp]-[acyl-carrier protein]hydro-lyase (trans-dodeca-2-enoyl-[acyl-carrier-protein]-forming), EC 2.3.1.86, 2.3.1.85, 4.2.1.59
   D-3-Hydroxydodecanoyl-[acp] -> (2E)-Dodecenoyl-[acp] + H2O  (system)
   Genes: WP_009588610.1
Subsystem: palmitate biosynthesis II (bacteria and plants)

1. D-alanyl-D-alanine carboxypeptidase, EC 3.4.17.14
   UDP-N-acetyl-alpha-D-muramoyl-L-alanyl-gamma-D-glutamyl-L-lysyl-D-alanyl-D-alanine + H2O -> UDP-N-acetyl-alpha-D-muramoyl-L-alanyl-gamma-D-glutamyl-L-lysyl-D-alanine + D-alanine  (system)
   Genes: WP_008816428.1 or WP_009587373.1
Subsystem: peptidoglycan biosynthesis V (beta-lactam resistance)

1. pyruvate synthase;pyruvate:ferredoxin oxidoreductase;pyruvate ferredoxin oxidoreductase;pyruvate-ferredoxin oxidoreductase, EC 1.2.7.1
   coenzyme A + 2 Oxidized-ferredoxins + pyruvate <-> acetyl-CoA + CO2 + H+ + 2 Reduced-ferredoxins  (system)
   Genes: WP_002608271.1
Subsystem: L-glutamate degradation VII (to butanoate)

1. pyruvate synthase;pyruvate:ferredoxin oxidoreductase;pyruvate ferredoxin oxidoreductase;pyruvate-ferredoxin oxidoreductase, EC 1.2.7.1
   coenzyme A + 2 Oxidized-ferredoxins + pyruvate <-> acetyl-CoA + CO2 + H+ + 2 Reduced-ferredoxins  (system)
   Genes: WP_002608271.1
Subsystem: pyruvate fermentation to acetate I

1. pyruvate synthase;pyruvate:ferredoxin oxidoreductase;pyruvate ferredoxin oxidoreductase;pyruvate-ferredoxin oxidoreductase, EC 1.2.7.1
   coenzyme A + 2 Oxidized-ferredoxins + pyruvate <-> acetyl-CoA + CO2 + H+ + 2 Reduced-ferredoxins  (system)
   Genes: WP_002608271.1
Subsystem: pyruvate fermentation to acetate III

1. pyruvate synthase;pyruvate:ferredoxin oxidoreductase;pyruvate ferredoxin oxidoreductase;pyruvate-ferredoxin oxidoreductase, EC 1.2.7.1
   coenzyme A + 2 Oxidized-ferredoxins + pyruvate <-> acetyl-CoA + CO2 + H+ + 2 Reduced-ferredoxins  (system)
   Genes: WP_002608271.1
Subsystem: pyruvate fermentation to acetate VI

1. pyruvate synthase;pyruvate:ferredoxin oxidoreductase;pyruvate ferredoxin oxidoreductase;pyruvate-ferredoxin oxidoreductase, EC 1.2.7.1
   coenzyme A + 2 Oxidized-ferredoxins + pyruvate <-> acetyl-CoA + CO2 + H+ + 2 Reduced-ferredoxins  (system)
   Genes: WP_002608271.1
Subsystem: pyruvate fermentation to acetate VII

1. pyruvate synthase;pyruvate:ferredoxin oxidoreductase;pyruvate ferredoxin oxidoreductase;pyruvate-ferredoxin oxidoreductase, EC 1.2.7.1
   coenzyme A + 2 Oxidized-ferredoxins + pyruvate <-> acetyl-CoA + CO2 + H+ + 2 Reduced-ferredoxins  (system)
   Genes: WP_002608271.1
Subsystem: pyruvate fermentation to ethanol III

1. pyruvate synthase;pyruvate:ferredoxin oxidoreductase;pyruvate ferredoxin oxidoreductase;pyruvate-ferredoxin oxidoreductase, EC 1.2.7.1
   coenzyme A + 2 Oxidized-ferredoxins + pyruvate <-> acetyl-CoA + CO2 + H+ + 2 Reduced-ferredoxins  (system)
   Genes: WP_002608271.1
Subsystem: reductive monocarboxylic acid cycle

1. 3-oxo-glutaryl-[acp] methyl ester reductase, EC 1.1.1.100
   3-Ketoglutaryl-ACP-methyl-ester + NADPH + H+ -> 3-Hydroxyglutaryl-ACP-methyl-ester + NADP+  (system)
   Genes: WP_009588551.1
2. 3-oxo-pimeloyl-[acp] methyl ester reductase, EC 1.1.1.100
   3-Ketopimeloyl-ACP-methyl-esters + NADPH + H+ -> 3-hydroxypimeloyl-ACP-methyl-esters + NADP+  (system)
   Genes: WP_009588551.1
Subsystem: 8-amino-7-oxononanoate biosynthesis I

1. 2-furaldehyde phosphate aminotransferase, EC 2.6.1.108
   (5-formylfuran-3-yl)methyl phosphate + L-alanine -> [5-(aminomethyl)furan-3-yl]methyl phosphate + pyruvate  (system)
   Genes: WP_008818288.1
Subsystem: methanofuran biosynthesis

1. thioredoxin reductase, EC 1.8.1.9
   NADPH + Ox-Thioredoxin + H+ -> NADP+ + Red-Thioredoxin  (system)
   Genes: WP_002606014.1 or WP_008816187.1 or WP_009587361.1
Subsystem: thioredoxin pathway

1. 3-dehydroquinate synthase, EC 4.2.3.4
   3-deoxy-D-arabino-heptulosonate 7-phosphate -> 3-dehydroquinate + phosphate  (system)
   Genes: WP_002606736.1
Subsystem: 3-dehydroquinate biosynthesis I

1. 3-dehydroquinate dehydratase, EC 4.2.1.10
   3-dehydroquinate <-> 3-dehydroshikimate + H2O  (system)
   Genes: WP_002606352.1 or WP_008817265.1
Subsystem: gallate biosynthesis

1. 3-dehydroquinate dehydratase, EC 4.2.1.10
   3-dehydroquinate <-> 3-dehydroshikimate + H2O  (system)
   Genes: WP_002606352.1 or WP_008817265.1
Subsystem: quinate degradation I

1. 3-dehydroquinate dehydratase, EC 4.2.1.10
   3-dehydroquinate <-> 3-dehydroshikimate + H2O  (system)
   Genes: WP_002606352.1 or WP_008817265.1
Subsystem: quinate degradation II

1. CMP kinase;cytidine monophosphate kinase, EC 2.7.4.14, 2.7.4.25
   ATP + CMP <-> ADP + CDP  (system)
   Genes: WP_008817220.1
Subsystem: CMP phosphorylation

1. choline-phosphate cytidylyltransferase;CTP:phosphocholine cytidylyltransferase;cholinephosphate cytidylyltransferase, EC 2.7.7.15
   CTP + phosphocholine + H+ -> CDP-choline + diphosphate  (system)
   Genes: WP_008819007.1
Subsystem: choline biosynthesis III

1. choline-phosphate cytidylyltransferase;CTP:phosphocholine cytidylyltransferase;cholinephosphate cytidylyltransferase, EC 2.7.7.15
   CTP + phosphocholine + H+ -> CDP-choline + diphosphate  (system)
   Genes: WP_008819007.1
Subsystem: phosphatidylcholine biosynthesis II

1. farnesyl diphosphate phosphohydrolase;farnesyl diphosphate phosphatase, EC 3.6.1.68
   (2E,6E)-farnesyl diphosphate + H2O -> (2E,6E)-farnesyl phosphate + H+ + phosphate  (system)
   Genes: WP_008817670.1
   Evidence: PMID 19168029
Subsystem: juvenile hormone III biosynthesis I

1. 2-phenylethanol:NAD+ oxidoreductase;2-phenylethanol oxidoreductase;2-phenylethanol dehydrogenase;phenylacetaldehyde reductase, EC 1.1.1.1
   2-phenylethanol + NAD+ <-> NADH + phenylacetaldehyde + H+  (system)
   Genes: WP_009588155.1
   Evidence: PMID 12499363
Subsystem: L-phenylalanine degradation III

1. 2-phenylethanol:NAD+ oxidoreductase;2-phenylethanol oxidoreductase;2-phenylethanol dehydrogenase;phenylacetaldehyde reductase, EC 1.1.1.1
   2-phenylethanol + NAD+ <-> NADH + phenylacetaldehyde + H+  (system)
   Genes: WP_009588155.1
   Evidence: PMID 12499363
Subsystem: phenylethanol biosynthesis

1. 3-methylbutanol dehydrogenase;3-methlbutanol dehydrogenase;3-methylbutanol:NAD+ oxidoreductase;3-methylbutanal dehydrogenase, EC 1.1.1.1
   3-methylbutanol + NAD+ <-> 3-methylbutanal + NADH + H+  (system)
   Genes: WP_009588155.1
   Evidence: PMID 9341119
Subsystem: 3-methylbutanol biosynthesis (engineered)

1. 2-aminoethylphosphonate aminotransferase, EC 2.6.1.37
   (2-aminoethyl)phosphonate + pyruvate <-> phosphonoacetaldehyde + L-alanine  (system)
   Genes: WP_009269748.1
2. phosphonoacetaldehyde hydrolase, EC 3.11.1.1
   phosphonoacetaldehyde + H2O <-> acetaldehyde + H+ + phosphate  (system)
   Genes: WP_008817018.1
Subsystem: 2-aminoethylphosphonate degradation I

1. 2-aminoethylphosphonate aminotransferase, EC 2.6.1.37
   (2-aminoethyl)phosphonate + pyruvate <-> phosphonoacetaldehyde + L-alanine  (system)
   Genes: WP_009269748.1
Subsystem: 2-aminoethylphosphonate degradation II

1. glycerol-2-phosphotransferase
   ATP + glycerol -> ADP + glycerol 2-phosphate + H+  (system)
   Genes: WP_002606654.1 or WP_008816601.1 or WP_008819630.1
   Evidence: PMID 20729354
Subsystem: cytidine-5'-diphosphate-glycerol biosynthesis

1. purine ribonucleoside:arsenate alpha-D-ribosyltransferase, EC 2.4.2.1
   arsenate + Purine-Ribonucleosides -> Purine-Bases + ribose-1-arsenate  (system)
   Genes: WP_008818827.1 or WP_009588029.1
Subsystem: arsenate detoxification I (glutaredoxin)

1. cysteine conjugate beta-lyase;L-cysteine-S-conjugate thiol-lyase (deaminating pyruvate-forming);cysteine-S-conjugate beta-lyase;cystein-S-conjugate beta-lyase, EC 4.4.1.13
   S-Substituted-L-Cysteines + H2O -> ammonium + pyruvate + Thiols  (system)
   Genes: WP_008817439.1 or WP_008817691.1 or WP_009271053.1 or WP_009588168.1
Subsystem: glutathione-mediated detoxification II

1. seryl-tRNAsec synthetase;L-serine:tRNASec ligase (AMP-forming), EC 6.1.1.11
   ATP + L-serine + ALA-tRNAs -> AMP + L-seryl-SEC-tRNAs + diphosphate  (system)
   Genes: WP_009588971.1
Subsystem: L-selenocysteine biosynthesis I (bacteria)

1. seryl-tRNAsec synthetase;L-serine:tRNASec ligase (AMP-forming), EC 6.1.1.11
   ATP + L-serine + ALA-tRNAs -> AMP + L-seryl-SEC-tRNAs + diphosphate  (system)
   Genes: WP_009588971.1
Subsystem: L-selenocysteine biosynthesis II (archaea and eukaryotes)

1. cysteinylglycine dipeptidase;Cys-Gly metallodipeptidase, EC 3.4.13.18
   L-cysteinylglycine + H2O -> L-cysteine + glycine  (system)
   Genes: WP_009271066.1
Subsystem: gamma-glutamyl cycle

1. cysteinylglycine dipeptidase;Cys-Gly metallodipeptidase, EC 3.4.13.18
   L-cysteinylglycine + H2O -> L-cysteine + glycine  (system)
   Genes: WP_009271066.1
Subsystem: glutathione degradation (DUG pathway - yeast)

1. glutamyl-tRNAGln synthetase, EC 6.1.1.24
   ATP + GLN-tRNAs + L-glutamate -> AMP + L-glutamyl-tRNAGln + diphosphate  (system)
   Genes: WP_002609395.1
2. aspartyl-tRNAAsn amidotransferase;glutamyl-tRNA(Gln) amidotransferase;glutamyl-tRNAGln amidotransferase, EC 6.3.5.7
   ATP + L-glutamine + L-glutamyl-tRNAGln + H2O -> ADP + Charged-GLN-tRNAs + L-glutamate + H+ + phosphate  (system)
   Genes: WP_002607585.1 or WP_009587692.1
Subsystem: glutaminyl-tRNAgln biosynthesis via transamidation

1. 1,2-diacylglycerol 3-alpha-glucosyltransferase;alpha-monoglucosyldiacylglycerol synthase, EC 2.4.1.337
   UDP-alpha-D-glucose + 1,2-Diacyl-sn-glycerol -> 1,2-Diacyl-3-O-(alpha-D-glucopyranosyl)-sn-glycerol + H+ + UDP  (system)
   Genes: WP_009271054.1
Subsystem: alpha-diglucosyldiacylglycerol biosynthesis

1. [LysW]-L-L-2-aminoadipate 6-kinase;[LysW]-L-2aminoadipate 6-kinase;[LysW]-L-2-aminoadipate 6-kinase
   ATP + C-terminal-L-glutamyl-gamma-L-alpha-aminoadipate(3-) -> ADP + C-terminal-L-glutamyl-gamma-L-alpha-aminoadipate 6-phosphate(4-)  (system)
   Genes: WP_079747685.1
2. [LysW]-L-2-aminoadipate 6-phosphate reductase
   C-terminal-L-glutamyl-gamma-L-alpha-aminoadipate 6-phosphate(4-) + NADPH + H+ -> C-terminal-L-glutamyl-gamma-L-alpha-aminoadipate semialdehyde(2-) + NADP+ + phosphate  (system)
   Genes: WP_008817090.1
Subsystem: L-lysine biosynthesis V

1. glycoprotein-N-acetylgalactosamine 3-beta-galactosyltransferase;[glycoprotein]-N-acetylgalactosamine beta-1,3-galactosyltransferase, EC 2.4.1.122
   UDP-alpha-D-galactose + D-Gal-NAc--Glycoproteins -> Core1 + H+ + UDP  (system)
   Genes: WP_002606171.1
Subsystem: mucin core 1 and core 2 O-glycosylation

1. UDP-N-acetylmuramoylpentapeptide-lysine N6-alanyltransferase, EC 2.3.2.10
   UDP-N-acetyl-alpha-D-muramoyl-L-alanyl-gamma-D-glutamyl-L-lysyl-D-alanyl-D-alanine + Charged-ALA-tRNAs -> ALA-tRNAs + H+ + UDP-N-acetyl-alpha-D-muramoyl-L-alanyl-gamma-D-glutamyl-N6-(L-alanyl)-L-lysyl-D-alanyl-D-alanine  (system)
   Genes: WP_009587704.1
Subsystem: peptidoglycan cross-bridge biosynthesis IV (Weissella viridescens)